Path2Models BMID000000141372: beta-Alanine metabolism
Organism: Actinobacillus pleuropneumoniae serotype 5b (strain L20)
1 reaction and 1 gene.
The model assigns no subsystems; reactions are grouped by the KEGG pathway of their KEGG reaction, so a group may be only a fragment of its pathway. Arrows are two-way because the pipeline did not curate directions.

1. 3-Hydroxypropionyl-CoA hydro-lyase, EC 4.2.1.116, 4.2.1.17
   H2O + acryloyl-CoA(4-) ⇌ 3-hydroxypropanoyl-CoA(4-)  (intracellular)
   Genes: APL_0888